Galactose metabolism in Salmonella enterica subsp enterica serovar Montevideo str SARB30
Subsystem of AGORA2 Salmonella enterica subsp enterica serovar Montevideo str SARB30, a genome-scale metabolic model of Salmonella enterica subsp enterica serovar Montevideo str SARB30, version 2.01. It holds 12 reactions and 19 genes.

1. galactose-6-phosphate isomerase (GAL6PI), EC 5.3.1.26
   6-Phospho-D-galactose <-> D-Tagatose 6-phosphate  (cytosol)
   Genes: WP_000151696.1 or SEEM030_RS26405

2. Galactitol-1-phosphate dehydrogenase (GLTPD), EC 1.1.1.251
   Galactitol 1-phosphate + NAD+ <-> H+ + NADH + D-Tagatose 6-phosphate  (cytosol)
   Genes: (SEEM030_RS29545 or WP_000844183.1) or (SEEM030_RS29545 or WP_000844183.1)

3. galactonate dehydratase (GALCTND), EC 4.2.1.6
   D-Galactonate -> 2-Dehydro-3-deoxy-D-galactonate + H2O  (cytosol)
   Genes: SEEM030_RS46475 or SEEM030_RS46475

4. 2-dehydro-3-deoxygalactonokinase (DDGALK), EC 2.7.1.58
   2-Dehydro-3-deoxy-D-galactonate + ATP -> 2-Dehydro-3-deoxy-D-galactonate 6-phosphate + ADP + H+  (cytosol)
   Genes: SEEM030_RS46465

5. 2-dehydro-3-deoxy-6-phosphogalactonate aldolase (DDPGALA), EC 4.1.2.21
   2-Dehydro-3-deoxy-D-galactonate 6-phosphate <-> Glyceraldehyde 3-phosphate + Pyruvate  (cytosol)
   Genes: SEEM030_RS46470 or SEEM030_RS29085

6. Galactokinase (GALK), EC 2.7.1.6
   ATP + D-Galactose -> ADP + D-galactopyranose 1-phosphate + H+  (cytosol)
   Genes: WP_001049366.1 or SEEM030_RS39755

7. Galactose-1-Phosphate Uridylyltransferase (GALT), EC 2.7.7.10, 2.7.7.64
   D-galactopyranose 1-phosphate + H+ + UTP <-> Diphosphate + UDP-D-galactose(2-)  (cytosol)
   Genes: SEEM030_RS39760 or WP_000187471.1

8. UDPglucose 4-Epimerase (UDPG4E), EC 5.1.3.2
   UDPglucose <-> UDP-D-galactose(2-)  (cytosol)
   Genes: SEEM030_RS39765 or WP_001265465.1

9. UDPglucose-Hexose-1-Phosphate Uridylyltransferase (UGLT), EC 2.7.7.12
   D-galactopyranose 1-phosphate + UDPglucose <-> D-Glucose 1-phosphate + UDP-D-galactose(2-)  (cytosol)

10. UTP-Glucose-1-Phosphate Uridylyltransferase (GALU), EC 2.7.7.9
   D-Glucose 1-phosphate + H+ + UTP <-> Diphosphate + UDPglucose  (cytosol)
   Genes: SEEM030_RS30305 or WP_000729450.1 or WP_000981469.1 or SEEM030_RS41805

11. galactitol-1-phosphate:NAD+ oxidoreductase (GTLPOR)
   Galactitol 1-phosphate + NAD+ <-> L-Tagatose 6-phosphate + NADH  (cytosol)
   Genes: WP_000844183.1 or SEEM030_RS29545

12. 1,4-Lactone hydroxyacylhydrolase (LHAH)
   1,4-Lactone + H2O <-> 4-Hydroxyacid + H+  (cytosol)
   Genes: WP_000560521.1

Genes: SEEM030_RS46465, SEEM030_RS46470, SEEM030_RS29085, WP_000151696.1, SEEM030_RS26405, SEEM030_RS46475, WP_001049366.1, SEEM030_RS39755, SEEM030_RS39760, WP_000187471.1, SEEM030_RS30305, WP_000729450.1, WP_000981469.1, SEEM030_RS41805, SEEM030_RS29545, WP_000844183.1, WP_000560521.1, SEEM030_RS39765, WP_001265465.1